Retinol metabolism in Limosilactobacillus fermentum MTCC 8711
Subsystem of Lactobacillus fermentum MTCC 8711 (Tjmoutinho/Lactobacillus), a genome-scale metabolic model of Limosilactobacillus fermentum MTCC 8711. It holds 4 reactions and 10 genes.
The model file names no subsystems; reactions are grouped by the subsystem or pathway that their identifiers have in BiGG, VMH, KEGG or MetaCyc, so a group may be only a fragment of its pathway.

reaction | equation | compartment | EC | gene rule | PMID
Palmitoyl-CoA:retinol O-acyltransferase | Palmitoyl-CoA + Retinol ⇌ CoA + Retinol palmitate | cytosol | 2.3.1.76 | 1366052_._3_._peg_._866 | -
Acyl-CoA:retinol O-acyltransferase | Retinol + Acyl-CoA ⇌ CoA + H+ + Retinyl ester | cytosol | 2.3.1.76 | 1366052_._3_._peg_._866 | -
Retinol:NAD+ oxidoreductase | NAD + Retinol ⇌ NADH + H+ + Retinal | cytosol | 1.1.1.1, 1.1.1.105 | 1366052_._3_._peg_._1503 or 1366052_._3_._peg_._1504 or 1366052_._3_._peg_._2484 or 1366052_._3_._peg_._2570 or 1366052_._3_._peg_._3030 or 1366052_._3_._peg_._3031 or 1366052_._3_._peg_._3032 or 1366052_._3_._peg_._596 or 1366052_._3_._peg_._747 | -
Palmitoyl-CoA:retinol O-acyltransferase | Palmitoyl-CoA + 11-cis-Retinol ⇌ CoA + 11-cis-Retinyl palmitate | cytosol | 2.3.1.76 | 1366052_._3_._peg_._866 | -